Arachidonic acid metabolism in Homo sapiens
Subsystem of blankName (saracardoso/Metabolic_Models), a genome-scale metabolic model of Homo sapiens. It holds 118 reactions and 107 genes.

- arachidonate + H+ + NADPH + O2 -> 7-HETE + H2O + NADP+ in the cytosol. MAR00931 (EC 1.14.14.1), encoded by CYP3A43 or CYP2D6 or CYP3A5 or CYP2C18 or CYP2E1 or CYP2J2 or CYP19A1 or CYP1B1 or CYP2C9 or CYP2C8 or CYP1A1 or CYP1A2 or CYP4B1 or CYP2U1 or CYP3A4 or CYP3A7 or CYP2C19 or CYP2S1 or CYP4F11 or CYP4Z1 or CYP4F12 or CYP4X1 or CYP4F8 or CYP2B6 or CYP2F1 or CYP2A13 or CYP2A7 or CYP2A6 or CYP3A7-CYP3A51P.
- arachidonate + H+ + NADPH + O2 -> 8-HETE + H2O + NADP+ in the cytosol. MAR00932 (EC 1.14.14.1), encoded by CYP3A43 or CYP2D6 or CYP3A5 or CYP2C18 or CYP2E1 or CYP2J2 or CYP19A1 or CYP1B1 or CYP2C9 or CYP2C8 or CYP1A1 or CYP1A2 or CYP4B1 or CYP2U1 or CYP3A4 or CYP3A7 or CYP2C19 or CYP2S1 or CYP4F11 or CYP4Z1 or CYP4F12 or CYP4X1 or CYP4F8 or CYP2B6 or CYP2F1 or CYP2A13 or CYP2A7 or CYP2A6 or CYP3A7-CYP3A51P.
- arachidonate + H+ + NADPH + O2 -> 9-HETE + H2O + NADP+ in the cytosol. MAR00933 (EC 1.14.14.1), encoded by CYP3A43 or CYP2D6 or CYP3A5 or CYP2C18 or CYP2E1 or CYP2J2 or CYP19A1 or CYP1B1 or CYP2C9 or CYP2C8 or CYP1A1 or CYP1A2 or CYP4B1 or CYP2U1 or CYP3A4 or CYP3A7 or CYP2C19 or CYP2S1 or CYP4F11 or CYP4Z1 or CYP4F12 or CYP4X1 or CYP4F8 or CYP2B6 or CYP2F1 or CYP2A13 or CYP2A7 or CYP2A6 or CYP3A7-CYP3A51P.
- arachidonate + H+ + NADPH + O2 -> 10-HETE + H2O + NADP+ in the cytosol. MAR00934 (EC 1.14.14.1), encoded by CYP3A43 or CYP2D6 or CYP3A5 or CYP2C18 or CYP2E1 or CYP2J2 or CYP19A1 or CYP1B1 or CYP2C9 or CYP2C8 or CYP1A1 or CYP1A2 or CYP4B1 or CYP2U1 or CYP3A4 or CYP3A7 or CYP2C19 or CYP2S1 or CYP4F11 or CYP4Z1 or CYP4F12 or CYP4X1 or CYP4F8 or CYP2B6 or CYP2F1 or CYP2A13 or CYP2A7 or CYP2A6 or CYP3A7-CYP3A51P. Closed in the default model.
- arachidonate + H+ + NADPH + O2 -> 11-HETE + H2O + NADP+ in the cytosol. MAR00935 (EC 1.14.14.1), encoded by CYP3A43 or CYP2D6 or CYP3A5 or CYP2C18 or CYP2E1 or CYP2J2 or CYP19A1 or CYP1B1 or CYP2C9 or CYP2C8 or CYP1A1 or CYP1A2 or CYP4B1 or CYP2U1 or CYP3A4 or CYP3A7 or CYP2C19 or CYP2S1 or CYP4F11 or CYP4Z1 or CYP4F12 or CYP4X1 or CYP4F8 or CYP2B6 or CYP2F1 or CYP2A13 or CYP2A7 or CYP2A6 or CYP3A7-CYP3A51P.
- arachidonate + H+ + NADPH + O2 -> 13-HETE + H2O + NADP+ in the cytosol. MAR00936 (EC 1.14.14.1), encoded by CYP3A43 or CYP2D6 or CYP3A5 or CYP2C18 or CYP2E1 or CYP2J2 or CYP19A1 or CYP1B1 or CYP2C9 or CYP2C8 or CYP1A1 or CYP1A2 or CYP4B1 or CYP2U1 or CYP3A4 or CYP3A7 or CYP2C19 or CYP2S1 or CYP4F11 or CYP4Z1 or CYP4F12 or CYP4X1 or CYP4F8 or CYP2B6 or CYP2F1 or CYP2A13 or CYP2A7 or CYP2A6 or CYP3A7-CYP3A51P.
- arachidonate + H+ + NADPH + O2 -> 16(R)-HETE + H2O + NADP+ in the cytosol. MAR00937 (EC 1.14.14.1), encoded by CYP3A43 or CYP2D6 or CYP3A5 or CYP2C18 or CYP2E1 or CYP2J2 or CYP19A1 or CYP1B1 or CYP2C9 or CYP2C8 or CYP1A1 or CYP1A2 or CYP4B1 or CYP2U1 or CYP3A4 or CYP3A7 or CYP2C19 or CYP2S1 or CYP4F11 or CYP4Z1 or CYP4F12 or CYP4X1 or CYP4F8 or CYP2B6 or CYP2F1 or CYP2A13 or CYP2A7 or CYP2A6.
- arachidonate + H+ + NADPH + O2 -> 17-HETE + H2O + NADP+ in the cytosol. MAR00938 (EC 1.14.14.1), encoded by CYP3A43 or CYP2D6 or CYP3A5 or CYP2C18 or CYP2E1 or CYP2J2 or CYP19A1 or CYP1B1 or CYP2C9 or CYP2C8 or CYP1A1 or CYP1A2 or CYP4B1 or CYP2U1 or CYP3A4 or CYP3A7 or CYP2C19 or CYP2S1 or CYP4F11 or CYP4Z1 or CYP4F12 or CYP4X1 or CYP4F8 or CYP2B6 or CYP2F1 or CYP2A13 or CYP2A7 or CYP2A6 or CYP3A7-CYP3A51P.
- arachidonate + H+ + NADPH + O2 -> 18-HETE + H2O + NADP+ in the cytosol. MAR00939 (EC 1.14.14.1), encoded by CYP3A43 or CYP2D6 or CYP3A5 or CYP2C18 or CYP2E1 or CYP2J2 or CYP19A1 or CYP1B1 or CYP2C9 or CYP2C8 or CYP1A1 or CYP1A2 or CYP4B1 or CYP2U1 or CYP3A4 or CYP3A7 or CYP2C19 or CYP2S1 or CYP4F11 or CYP4Z1 or CYP4F12 or CYP4X1 or CYP4F8 or CYP2B6 or CYP2F1 or CYP2A13 or CYP2A7 or CYP2A6 or CYP3A7-CYP3A51P.
- arachidonate + H+ + NADPH + O2 -> 19(S)-HETE + H2O + NADP+ in the cytosol. MAR00940 (EC 1.14.14.1), encoded by CYP3A43 or CYP2D6 or CYP3A5 or CYP2C18 or CYP2E1 or CYP2J2 or CYP19A1 or CYP1B1 or CYP2C9 or CYP2C8 or CYP1A1 or CYP1A2 or CYP4B1 or CYP2U1 or CYP3A4 or CYP3A7 or CYP2C19 or CYP2S1 or CYP4F11 or CYP4Z1 or CYP4F12 or CYP4X1 or CYP4F8 or CYP2B6 or CYP2F1 or CYP2A13 or CYP2A7 or CYP2A6.
- arachidonate + H+ + NADPH + O2 -> 20-hydroxy-arachidonate + H2O + NADP+ in the cytosol. MAR00941 (EC 1.14.15.3), encoded by CYP4A22 or CYP4A11. Closed in the default model.
- arachidonate + H+ + NADPH + O2 -> 5,6-EET + H2O + NADP+ in the cytosol. MAR00942 (EC 1.14.14.1), encoded by CYP3A43 or CYP2D6 or CYP3A5 or CYP2C18 or CYP2E1 or CYP2J2 or CYP19A1 or CYP1B1 or CYP2C9 or CYP2C8 or CYP1A1 or CYP1A2 or CYP4B1 or CYP2U1 or CYP3A4 or CYP3A7 or CYP2C19 or CYP2S1 or CYP4F11 or CYP4Z1 or CYP4F12 or CYP4X1 or CYP4F8 or CYP2B6 or CYP2F1 or CYP2A13 or CYP2A7 or CYP2A6. Closed in the default model.
- 5,6-EET + H2O -> 5,6-DHET in the cytosol. MAR00945 (EC 3.3.2.9, 3.3.2.10), encoded by EPHX2 or EPHX1.
- arachidonate + FADH2 + O2 -> 5,6-EET + FAD + H2O in the cytosol. MAR00943 (EC 1.14.14.1), encoded by CYP3A43 or CYP2D6 or CYP3A5 or CYP2C18 or CYP2E1 or CYP2J2 or CYP19A1 or CYP1B1 or CYP2C9 or CYP2C8 or CYP1A1 or CYP1A2 or CYP4B1 or CYP2U1 or CYP3A4 or CYP3A7 or CYP2C19 or CYP2S1 or CYP4F11 or CYP4Z1 or CYP4F12 or CYP4X1 or CYP4F8 or CYP2B6 or CYP2F1 or CYP2A13 or CYP2A7 or CYP2A6 or CYP3A7-CYP3A51P. PMID 8651708. Closed in the default model.
- arachidonate + FADH2 + O2 -> 5,6-EET + FAD + H2O in the endoplasmic reticulum. MAR00944 (EC 1.14.14.1), encoded by CYP3A43 or CYP2D6 or CYP3A5 or CYP2C18 or CYP2E1 or CYP2J2 or CYP19A1 or CYP1B1 or CYP2C9 or CYP2C8 or CYP1A1 or CYP1A2 or CYP4B1 or CYP2U1 or CYP3A4 or CYP3A7 or CYP2C19 or CYP2S1 or CYP4F11 or CYP4Z1 or CYP4F12 or CYP4X1 or CYP4F8 or CYP2B6 or CYP2F1 or CYP2A13 or CYP2A7 or CYP2A6 or CYP3A7-CYP3A51P. PMID 8651708.
- arachidonate + H+ + NADPH + O2 -> 8,9-EET + H2O + NADP+ in the cytosol. MAR00946 (EC 1.14.14.1), encoded by CYP3A43 or CYP2D6 or CYP3A5 or CYP2C18 or CYP2E1 or CYP2J2 or CYP19A1 or CYP1B1 or CYP2C9 or CYP2C8 or CYP1A1 or CYP1A2 or CYP4B1 or CYP2U1 or CYP3A4 or CYP3A7 or CYP2C19 or CYP2S1 or CYP4F11 or CYP4Z1 or CYP4F12 or CYP4X1 or CYP4F8 or CYP2B6 or CYP2F1 or CYP2A13 or CYP2A7 or CYP2A6. Closed in the default model.
- 8,9-EET + H2O -> 8,9-DHET in the cytosol. MAR00949 (EC 3.3.2.9, 3.3.2.10), encoded by EPHX2 or EPHX1.
- arachidonate + FADH2 + O2 -> 8,9-EET + FAD + H2O in the cytosol. MAR00947 (EC 1.14.14.1), encoded by CYP3A43 or CYP2D6 or CYP3A5 or CYP2C18 or CYP2E1 or CYP2J2 or CYP19A1 or CYP1B1 or CYP2C9 or CYP2C8 or CYP1A1 or CYP1A2 or CYP4B1 or CYP2U1 or CYP3A4 or CYP3A7 or CYP2C19 or CYP2S1 or CYP4F11 or CYP4Z1 or CYP4F12 or CYP4X1 or CYP4F8 or CYP2B6 or CYP2F1 or CYP2A13 or CYP2A7 or CYP2A6 or CYP3A7-CYP3A51P. PMID 8651708. Closed in the default model.
- arachidonate + FADH2 + O2 -> 8,9-EET + FAD + H2O in the endoplasmic reticulum. MAR00948 (EC 1.14.14.1), encoded by CYP3A43 or CYP2D6 or CYP3A5 or CYP2C18 or CYP2E1 or CYP2J2 or CYP19A1 or CYP1B1 or CYP2C9 or CYP2C8 or CYP1A1 or CYP1A2 or CYP4B1 or CYP2U1 or CYP3A4 or CYP3A7 or CYP2C19 or CYP2S1 or CYP4F11 or CYP4Z1 or CYP4F12 or CYP4X1 or CYP4F8 or CYP2B6 or CYP2F1 or CYP2A13 or CYP2A7 or CYP2A6 or CYP3A7-CYP3A51P. PMID 8651708.
- arachidonate + H+ + NADPH + O2 -> 11,12-EET + H2O + NADP+ in the cytosol. MAR00950 (EC 1.14.14.1), encoded by CYP3A43 or CYP2D6 or CYP3A5 or CYP2C18 or CYP2E1 or CYP2J2 or CYP19A1 or CYP1B1 or CYP2C9 or CYP2C8 or CYP1A1 or CYP1A2 or CYP4B1 or CYP2U1 or CYP3A4 or CYP3A7 or CYP2C19 or CYP2S1 or CYP4F11 or CYP4Z1 or CYP4F12 or CYP4X1 or CYP4F8 or CYP2B6 or CYP2F1 or CYP2A13 or CYP2A7 or CYP2A6. Closed in the default model.
- 11,12-EET + H2O -> 11,12-DHET in the cytosol. MAR00953 (EC 3.3.2.9, 3.3.2.10), encoded by EPHX2 or EPHX1.
- 11,12-EET + ATP + CoA + 2 H2O + NAD+ + O2 -> 9,10-epoxy-(6Z,12Z)-octadecadienoic acid + acetyl-CoA + AMP + H2O2 + NADH + PPi in the cytosol. MAR01065 (EC 1.1.1.35, 1.3.3.6, 2.3.1.154, 2.3.1.16, 3.1.2.2, 4.2.1.17, 5.1.99.4, 6.2.1.-), encoded by ACAA1 or HSD17B10 or HADHA or ACOX3 or ACOT7 or ACOT8 or ACOT2 or ECHS1 or SLC27A1 or HSD17B4 or BAAT or HADHB or HADH or SLC27A2 or SLC27A3 or AASDH or ACOX1 or ACSF2 or SLC27A4 or ACAA2 or ACSF3 or ACOT4 or ACOT1 or AMACR.
- 9,10-epoxy-(6Z,12Z)-octadecadienoic acid + ATP + CoA + 2 H2O + NAD+ + O2 -> 7,8-epoxy-(4Z,10Z)-hexadecadienoic acid + acetyl-CoA + AMP + 2 H+ + H2O2 + NADH + PPi in the cytosol. MAR01066 (EC 1.1.1.35, 1.3.3.6, 2.3.1.154, 2.3.1.16, 3.1.2.2, 4.2.1.17, 5.1.99.4, 6.2.1.-), encoded by ACAA1 or HSD17B10 or HADHA or ACOX3 or ACOT7 or ACOT8 or ACOT2 or ECHS1 or SLC27A1 or HSD17B4 or BAAT or HADHB or HADH or SLC27A2 or SLC27A3 or AASDH or ACOX1 or ACSF2 or SLC27A4 or ACAA2 or ACSF3 or ACOT4 or ACOT1 or AMACR.
- 7,8-epoxy-(4Z,10Z)-hexadecadienoic acid + ATP + CoA + 2 H2O + NAD+ + O2 -> 5,6-epoxy-(8Z)-tetradecenoic acid + acetyl-CoA + AMP + H2O2 + NADH + PPi in the cytosol. MAR01067 (EC 1.1.1.35, 1.3.3.6, 2.3.1.154, 2.3.1.16, 3.1.2.2, 4.2.1.17, 5.1.99.4, 6.2.1.-), encoded by ACAA1 or HSD17B10 or HADHA or ACOX3 or ACOT7 or ACOT8 or ACOT2 or ECHS1 or SLC27A1 or HSD17B4 or BAAT or HADHB or HADH or SLC27A2 or SLC27A3 or AASDH or ACOX1 or ACSF2 or SLC27A4 or ACAA2 or ACSF3 or ACOT4 or ACOT1 or AMACR.
- arachidonate + FADH2 + O2 -> 11,12-EET + FAD + H2O in the cytosol. MAR00951 (EC 1.14.14.1), encoded by CYP3A43 or CYP2D6 or CYP3A5 or CYP2C18 or CYP2E1 or CYP2J2 or CYP19A1 or CYP1B1 or CYP2C9 or CYP2C8 or CYP1A1 or CYP1A2 or CYP4B1 or CYP2U1 or CYP3A4 or CYP3A7 or CYP2C19 or CYP2S1 or CYP4F11 or CYP4Z1 or CYP4F12 or CYP4X1 or CYP4F8 or CYP2B6 or CYP2F1 or CYP2A13 or CYP2A7 or CYP2A6 or CYP3A7-CYP3A51P. PMID 8651708. Closed in the default model.
- arachidonate + H+ + NADPH + O2 -> 14,15-EET + H2O + NADP+ in the cytosol. MAR00954 (EC 1.14.14.1), encoded by CYP3A43 or CYP2D6 or CYP3A5 or CYP2C18 or CYP2E1 or CYP2J2 or CYP19A1 or CYP1B1 or CYP2C9 or CYP2C8 or CYP1A1 or CYP1A2 or CYP4B1 or CYP2U1 or CYP3A4 or CYP3A7 or CYP2C19 or CYP2S1 or CYP4F11 or CYP4Z1 or CYP4F12 or CYP4X1 or CYP4F8 or CYP2B6 or CYP2F1 or CYP2A13 or CYP2A7 or CYP2A6. Closed in the default model.
- 14,15-EET + H2O -> 14,15-DHET in the cytosol. MAR00957 (EC 3.3.2.9, 3.3.2.10), encoded by EPHX2 or EPHX1.
- 14,15-EET + ATP + CoA + 2 H2O + NAD+ + O2 -> 12,13-epoxy-(6Z,9Z)-octadecadienoic acid + acetyl-CoA + AMP + H2O2 + NADH + PPi in the cytosol. MAR01068 (EC 1.1.1.35, 1.3.3.6, 2.3.1.154, 2.3.1.16, 3.1.2.2, 4.2.1.17, 5.1.99.4, 6.2.1.-), encoded by ACAA1 or HSD17B10 or HADHA or ACOX3 or ACOT7 or ACOT8 or ACOT2 or ECHS1 or SLC27A1 or HSD17B4 or BAAT or HADHB or HADH or SLC27A2 or SLC27A3 or AASDH or ACOX1 or ACSF2 or SLC27A4 or ACAA2 or ACSF3 or ACOT4 or ACOT1 or AMACR.
- 12,13-epoxy-(6Z,9Z)-octadecadienoic acid + ATP + CoA + 2 H2O + NAD+ + O2 -> 10,11-epoxy-(4Z,7Z)-hexadecadienoic acid + acetyl-CoA + AMP + 2 H+ + H2O2 + NADH + PPi in the cytosol. MAR01069 (EC 1.1.1.35, 1.3.3.6, 2.3.1.154, 2.3.1.16, 3.1.2.2, 4.2.1.17, 5.1.99.4, 6.2.1.-), encoded by ACAA1 or HSD17B10 or HADHA or ACOX3 or ACOT7 or ACOT8 or ACOT2 or ECHS1 or SLC27A1 or HSD17B4 or BAAT or HADHB or HADH or SLC27A2 or SLC27A3 or AASDH or ACOX1 or ACSF2 or SLC27A4 or ACAA2 or ACSF3 or ACOT4 or ACOT1 or AMACR.
- 10,11-epoxy-(4Z,7Z)-hexadecadienoic acid + ATP + CoA + H+ + 2 H2O + NAD+ + O2 -> 8,9-epoxy-(5Z)-tetradecenoic acid + acetyl-CoA + AMP + H2O2 + NADH + PPi in the cytosol. MAR01070 (EC 1.1.1.35, 1.3.3.6, 2.3.1.154, 2.3.1.16, 3.1.2.2, 4.2.1.17, 5.1.99.4, 6.2.1.-), encoded by ACAA1 or HSD17B10 or HADHA or ACOX3 or ACOT7 or ACOT8 or ACOT2 or ECHS1 or SLC27A1 or HSD17B4 or BAAT or HADHB or HADH or SLC27A2 or SLC27A3 or AASDH or ACOX1 or ACSF2 or SLC27A4 or ACAA2 or ACSF3 or ACOT4 or ACOT1 or AMACR.
- arachidonate + FADH2 + O2 -> 14,15-EET + FAD + H2O in the cytosol. MAR00955 (EC 1.14.14.1), encoded by CYP3A43 or CYP2D6 or CYP3A5 or CYP2C18 or CYP2E1 or CYP2J2 or CYP19A1 or CYP1B1 or CYP2C9 or CYP2C8 or CYP1A1 or CYP1A2 or CYP4B1 or CYP2U1 or CYP3A4 or CYP3A7 or CYP2C19 or CYP2S1 or CYP4F11 or CYP4Z1 or CYP4F12 or CYP4X1 or CYP4F8 or CYP2B6 or CYP2F1 or CYP2A13 or CYP2A7 or CYP2A6 or CYP3A7-CYP3A51P. PMID 8651708. Closed in the default model.
- arachidonate + FADH2 + O2 -> 14,15-EET + FAD + H2O in the endoplasmic reticulum. MAR00956 (EC 1.14.14.1), encoded by CYP3A43 or CYP2D6 or CYP3A5 or CYP2C18 or CYP2E1 or CYP2J2 or CYP19A1 or CYP1B1 or CYP2C9 or CYP2C8 or CYP1A1 or CYP1A2 or CYP4B1 or CYP2U1 or CYP3A4 or CYP3A7 or CYP2C19 or CYP2S1 or CYP4F11 or CYP4Z1 or CYP4F12 or CYP4X1 or CYP4F8 or CYP2B6 or CYP2F1 or CYP2A13 or CYP2A7 or CYP2A6 or CYP3A7-CYP3A51P. PMID 8651708.
- arachidonate + O2 -> 5(S)-HPETE in the cytosol. MAR00958 (EC 1.13.11.34), encoded by ALOX5. PMID 3118366, 3164719, 3006030. Closed in the default model.
- 5(S)-HPETE -> H2O + leukotriene A4 in the cytosol. MAR00959 (EC 1.13.11.34), encoded by ALOX5. PMID 3164719, 3118366, 3006030. Closed in the default model.
- 5(S)-HPETE + 2 GSH -> 5(S)-HETE + GSSG + H2O in the cytosol. MAR00960 (EC 1.11.1.9), encoded by GPX7 or PRDX6 or GPX8 or GPX4 or GPX2 or GPX6 or GPX3 or GPX5 or GPX1. Closed in the default model.
- 5(S)-HETE + 2 H+ + O2 -> H2O + leukotriene B4 in the cytosol. MAR00961 (EC 1.13.11.31), encoded by ALOX12. PMID 1326548, 7929234.
- leukotriene B4 + NADP+ <-> 5-oxo-12-HETE + H+ + NADPH in the cytosol. Carbonyl Reductase (NADPH) (EC 1.1.1.184), encoded by CBR1 or CBR3. PMID 1326548, 7929234.
- 5-oxo-12-HETE <-> 5-oxo-6-trans-LTB4 in the cytosol. MAR00979, no gene assigned. PMID 1326548, 7929234.
- H+ + leukotriene B4 + NADPH + O2 -> 5,12,20-TriHETE + H2O + NADP+ in the cytosol. Leukotriene-B4 20-Monooxygenase (EC 1.14.13.30), no gene assigned. PMID 10224163, 2377602, 9837935.
- 5(S)-HETE + H+ + NADPH + O2 -> 20-hydroxy-5S-HETE + H2O + NADP+ in the cytosol. MAR00969 (EC 1.14.13.30), encoded by CYP4F11 or CYP4F22 or CYP4F2 or CYP4F8 or CYP4F3. PMID 7929234, 1326548.
- 5(S)-HETE + 2 H+ + O2 -> 5,15-DiHETE + H2O in the cytosol. MAR00971 (EC 1.13.11.34), encoded by ALOX5. PMID 1326548, 7929234.
- 5(S)-HETE + NADP+ -> 5-oxo-ETE + H+ + NADPH in the cytosol. MAR00973 (EC 1.1.1.184), encoded by DHRS4 or CBR1 or CBR3. PMID 1326548, 7929234. Closed in the default model.
- 5-oxo-ETE + 2 H+ + O2 -> 5-oxo-12-HETE + H2O in the cytosol. MAR00976 (EC 1.13.11.31), encoded by ALOX12. PMID 7929234, 1326548. Closed in the default model.
- 2 5-oxo-ETE + O2 -> 2 5-oxo-12-HETE in the cytosol. Arachidonate 12-Lipoxygenase (EC 1.13.11.31), encoded by ALOX12. PMID 1326548, 7929234. Closed in the default model.
- 5(S)-HPETE + 2 GSH -> 5(S)-HETE + GSSG + H2O in the mitochondria. MAR00963 (EC 1.11.1.9), encoded by GPX7 or PRDX6 or GPX8 or GPX4 or GPX2 or GPX6 or GPX3 or GPX5 or GPX1.
- 5(S)-HETE + 2 H+ + O2 -> H2O + leukotriene B4 in the mitochondria. MAR00964 (EC 1.13.11.31), encoded by ALOX12. PMID 1326548, 7929234. Closed in the default model.
- leukotriene B4 + NADP+ <-> H+ + NADPH + 5-oxo-12-HETE in the mitochondria. Carbonyl Reductase (NADPH) (EC 1.1.1.184), encoded by DHRS4. PMID 1326548, 7929234.
- 5(S)-HETE + NADP+ <-> H+ + NADPH + 5-oxo-ETE in the mitochondria. Carbonyl Reductase (NADPH) (EC 1.1.1.184), encoded by DHRS4. PMID 1326548, 7929234.
- O2 + 2 5-oxo-ETE -> 2 5-oxo-12-HETE in the mitochondria. Arachidonate 12-Lipoxygenase (EC 1.13.11.31), no gene assigned. PMID 1326548, 7929234.
- 5(S)-HETE + 2 H+ + O2 -> H2O + leukotriene B4 in the endoplasmic reticulum. MAR00967 (EC 1.13.11.31), encoded by ALOX12. PMID 1326548, 7929234. Closed in the default model.
- 5,12-DiHETE + NADP+ -> 5-oxo-12-HETE + H+ + NADPH in the cytosol. MAR00980 (EC 1.1.1.184), encoded by DHRS4 or CBR1 or CBR3. PMID 7929234, 1326548. Closed in the default model.
- 5,12-DiHETE + H+ + NADPH + O2 -> 5,12,20-TriHETE + H2O + NADP+ in the cytosol. MAR00981 (EC 1.14.13.30), encoded by CYP4F11 or CYP4F22 or CYP4F2 or CYP4F8 or CYP4F3. PMID 9837935, 2377602, 10224163. Closed in the default model.
- arachidonate + O2 -> 15(S)-HPETE in the cytosol. MAR00983 (EC 1.13.11.33), encoded by ALOX15 or ALOX15B. Closed in the default model.
- 15(S)-HPETE <-> 15H-11,12-EETA in the cytosol. MAR00991 (EC 1.14.14.1), encoded by CYP3A43 or CYP2D6 or CYP3A5 or CYP2C18 or CYP2E1 or CYP2J2 or CYP19A1 or CYP1B1 or CYP2C9 or CYP2C8 or CYP1A1 or CYP1A2 or CYP4B1 or CYP2U1 or CYP3A4 or CYP3A7 or CYP2C19 or CYP2S1 or CYP4F11 or CYP4Z1 or CYP4F12 or CYP4X1 or CYP4F8 or CYP2B6 or CYP2F1 or CYP2A13 or CYP2A7 or CYP2A6.
- 11,12,15-THETA <-> 15H-11,12-EETA + H2O in the cytosol. MAR00992 (EC 1.14.14.1), encoded by CYP3A43 or CYP2D6 or CYP3A5 or CYP2C18 or CYP2E1 or CYP2J2 or CYP19A1 or CYP1B1 or CYP2C9 or CYP2C8 or CYP1A1 or CYP1A2 or CYP4B1 or CYP2U1 or CYP3A4 or CYP3A7 or CYP2C19 or CYP2S1 or CYP4F11 or CYP4Z1 or CYP4F12 or CYP4X1 or CYP4F8 or CYP2B6 or CYP2F1 or CYP2A13 or CYP2A7 or CYP2A6.
- 11h-14,15-EETA <-> 15(S)-HPETE in the cytosol. MAR00993 (EC 1.14.14.1), encoded by CYP3A43 or CYP2D6 or CYP3A5 or CYP2C18 or CYP2E1 or CYP2J2 or CYP19A1 or CYP1B1 or CYP2C9 or CYP2C8 or CYP1A1 or CYP1A2 or CYP4B1 or CYP2U1 or CYP3A4 or CYP3A7 or CYP2C19 or CYP2S1 or CYP4F11 or CYP4Z1 or CYP4F12 or CYP4X1 or CYP4F8 or CYP2B6 or CYP2F1 or CYP2A13 or CYP2A7 or CYP2A6.
- 15(S)-HPETE + O2 -> 5,6-epoxytetraene + H2O2 in the cytosol. MAR01015 (EC 1.13.11.34), encoded by ALOX5. PMID 9870464, 11323741. Closed in the default model.
- 5,6-epoxytetraene + H2O <-> lipoxin B4 in the cytosol. MAR01020 (EC 3.3.2.9, 3.3.2.10), encoded by EPHX2 or EPHX1. PMID 11323741, 9870464.
- 5,6-epoxytetraene + H2O -> lipoxin A4 in the cytosol. MAR01025 (EC 3.3.2.9, 3.3.2.10), encoded by EPHX2 or EPHX1. PMID 9870464, 11323741. Closed in the default model.
- arachidonate + O2 -> 15(S)-HPETE in the nucleus. MAR00985 (EC 1.13.11.33), encoded by ALOX15 or ALOX15B.
- 14,15-DiHETE <-> 15(S)-HPETE in the nucleus. MAR01011 (EC 1.13.11.31), encoded by ALOX12. PMID 10224163.
- 15(S)-HPETE + O2 -> 5,6-epoxytetraene + H2O2 in the nucleus. MAR01016 (EC 1.13.11.34), encoded by ALOX5. PMID 9870464, 11323741. Closed in the default model.
- 5,6-epoxytetraene + H2O <-> lipoxin B4 in the nucleus. MAR01021 (EC 3.3.2.9, 3.3.2.10), encoded by EPHX2 or EPHX1. PMID 11323741, 9870464.
- 5,6-epoxytetraene + H2O <-> lipoxin A4 in the nucleus. MAR01026 (EC 3.3.2.9, 3.3.2.10), encoded by EPHX2 or EPHX1. PMID 9870464, 11323741.
- arachidonate + O2 -> 15(S)-HPETE in the endoplasmic reticulum. MAR00986 (EC 1.13.11.33), encoded by ALOX15 or ALOX15B.
- 15(S)-HPETE + O2 -> 5,6-epoxytetraene + H2O2 in the endoplasmic reticulum. MAR01017 (EC 1.13.11.34), encoded by ALOX5. PMID 9870464, 11323741.
- 5,6-epoxytetraene + H2O <-> lipoxin B4 in the endoplasmic reticulum. MAR01022 (EC 3.3.2.9, 3.3.2.10), encoded by EPHX2 or EPHX1. PMID 11323741, 9870464.
- 5,6-epoxytetraene + H2O <-> lipoxin A4 in the endoplasmic reticulum. MAR01027 (EC 3.3.2.9, 3.3.2.10), encoded by EPHX2 or EPHX1. PMID 9870464, 11323741.
- 11,14,15-THETA <-> 11h-14,15-EETA + H2O in the cytosol. MAR00994 (EC 1.14.14.1), encoded by CYP3A43 or CYP2D6 or CYP3A5 or CYP2C18 or CYP2E1 or CYP2J2 or CYP19A1 or CYP1B1 or CYP2C9 or CYP2C8 or CYP1A1 or CYP1A2 or CYP4B1 or CYP2U1 or CYP3A4 or CYP3A7 or CYP2C19 or CYP2S1 or CYP4F11 or CYP4Z1 or CYP4F12 or CYP4X1 or CYP4F8 or CYP2B6 or CYP2F1 or CYP2A13 or CYP2A7 or CYP2A6.
- arachidonate + H+ + NADPH + O2 -> 15(R)-HETE + H2O + NADP+ in the cytosol. MAR00995 (EC 1.14.99.1), encoded by PTGS2 or PTGS1.
- 15(R)-HETE + O2 -> (5S,6S)-epoxy-(15R)-hydroxy-ETE + H2O in the cytosol. MAR00998 (EC 1.13.11.34), encoded by ALOX5. PMID 11323741, 11323741, 9870464.
- (5S,6S)-epoxy-(15R)-hydroxy-ETE + H2O <-> 15-epi-lipoxin A4 in the cytosol. MAR01002 (EC 3.3.2.9, 3.3.2.10), encoded by EPHX2 or EPHX1. PMID 11323741, 9870464, 11323741.
- (5S,6S)-epoxy-(15R)-hydroxy-ETE + H2O <-> 15-epi-lipoxin B4 in the cytosol. MAR01006 (EC 3.3.2.9, 3.3.2.10), encoded by EPHX2 or EPHX1. PMID 11323741, 11323741, 9870464.
- arachidonate + H+ + NADPH + O2 -> 15(R)-HETE + H2O + NADP+ in the endoplasmic reticulum. MAR00997 (EC 1.14.99.1), encoded by PTGS2 or PTGS1.
- 15(R)-HETE + O2 -> (5S,6S)-epoxy-(15R)-hydroxy-ETE + H2O in the endoplasmic reticulum. MAR01000 (EC 1.13.11.34), encoded by ALOX5. PMID 11323741, 11323741, 9870464.
- (5S,6S)-epoxy-(15R)-hydroxy-ETE + H2O <-> 15-epi-lipoxin A4 in the endoplasmic reticulum. MAR01004 (EC 3.3.2.9, 3.3.2.10), encoded by EPHX2 or EPHX1. PMID 11323741, 9870464, 11323741.
- (5S,6S)-epoxy-(15R)-hydroxy-ETE + H2O <-> 15-epi-lipoxin B4 in the endoplasmic reticulum. MAR01008 (EC 3.3.2.9, 3.3.2.10), encoded by EPHX2 or EPHX1. PMID 11323741, 11323741, 9870464.
- 14,15-DiHETE -> 15(S)-HPETE in the cytosol. MAR01010 (EC 1.13.11.31), encoded by ALOX12. PMID 10224163. Closed in the default model.
- 14,15-DiHETE + 2 H+ + O2 -> H2O + lipoxin B4 in the cytosol. MAR01013 (EC 1.13.11.34), encoded by ALOX5. PMID 9870464, 11323741.
- 14,15-DiHETE + 2 H+ + O2 -> H2O + lipoxin B4 in the nucleus. MAR01014 (EC 1.13.11.34), encoded by ALOX5. PMID 9870464, 11323741.
- arachidonate + O2 -> 12(S)-HPETE in the cytosol. MAR01029 (EC 1.13.11.31), encoded by ALOX12. Closed in the default model.
- 12(S)-HPETE + 2 GSH -> 12(S)-HETE + GSSG + H2O in the cytosol. MAR01037 (EC 1.13.11.31), encoded by ALOX12.
- 12(S)-HETE + NADP+ -> 12-oxoETE + H+ + NADPH in the cytosol. MAR01040, no gene assigned.
- 12(S)-HETE + H+ + NADPH + O2 -> 12,20-diHETE + H2O + NADP+ in the cytosol. MAR01071 (EC 1.14.13.30), encoded by CYP4F11 or CYP4F22 or CYP4F2 or CYP4F8 or CYP4F3. PMID 3040745.
- 12(S)-HETE + 2 H+ + O2 -> 11,12-dihydroxy-(5E,7E,9E,14Z)-eicosatetraenoate + H2O in the cytosol. MAR01073 (EC 1.13.11.31), encoded by ALOX12.
- 12(S)-HETE + H+ + NADH <-> 12-hetre + NAD+ in the cytosol. MAR01074 (EC 1.3.1.-), encoded by PTGR1 or HSD17B12 or TECRL.
- 12(S)-HETE + 2 H+ + O2 -> H2O + leukotriene B4 in the cytosol. MAR01075 (EC 1.13.11.34), encoded by ALOX5. PMID 9837935, 2377602, 10224163. Closed in the default model.
- 12(S)-HPETE <-> hepoxilin B3 in the cytosol. MAR01041 (EC 5.4.4.-), no gene assigned.
- H2O + hepoxilin B3 <-> trioxilin B3 in the cytosol. MAR01042, no gene assigned.
- 12(S)-HPETE <-> hepoxilin A3 in the cytosol. MAR01043 (EC 1.11.1.9), encoded by GPX7 or PRDX6 or GPX8 or GPX4 or GPX2 or GPX6 or GPX3 or GPX5 or GPX1. PMID 9837935, 3942774, 2377602, 10224163.
- GSH + hepoxilin A3 <-> hepoxilin A3-c in the cytosol. MAR01050 (EC 2.5.1.18), encoded by MGST1 or GSTO2 or GSTP1 or MGST2 or GSTT2 or GSTZ1 or GSTT2B or GSTM1 or GSTM5 or GSTM3 or MGST3 or PTGES or GSTO1 or HPGDS or GSTM4 or GSTA4 or GSTA3 or GSTA5 or GSTK1 or GSTM2 or GSTA1 or GSTA2. PMID 9755286.
- H2O + hepoxilin A3 <-> trioxilin A3 in the cytosol. MAR01055 (EC 3.3.2.9, 3.3.2.10), encoded by EPHX2 or EPHX1. PMID 3942774.
- H+ + hepoxilin A3 + NADPH + O2 -> 20-OH-hepoxilin A3 + H2O + NADP+ in the cytosol. MAR01059 (EC 1.14.13.30), encoded by CYP4F11 or CYP4F22 or CYP4F2 or CYP4F8 or CYP4F3. PMID 9837935, 2377602, 10224163.
- arachidonate + O2 -> 12(S)-HPETE in the extracellular. MAR01030 (EC 1.13.11.31), encoded by ALOX12. Closed in the default model.
- 12(S)-HPETE <-> hepoxilin A3 in the extracellular. MAR01045 (EC 1.11.1.9), encoded by GPX7 or PRDX6 or GPX8 or GPX4 or GPX2 or GPX6 or GPX3 or GPX5 or GPX1. PMID 9837935, 3942774, 2377602, 10224163.
- arachidonate + O2 -> 12(S)-HPETE in the endoplasmic reticulum. MAR01033 (EC 1.13.11.31), encoded by ALOX12.
- 12(S)-HPETE + 2 GSH -> 12(S)-HETE + GSSG + H2O in the endoplasmic reticulum. MAR01039 (EC 1.13.11.31), encoded by ALOX12.
- 12(S)-HETE + H+ + NADPH + O2 -> 12,20-diHETE + H2O + NADP+ in the endoplasmic reticulum. MAR01072 (EC 1.14.13.30), encoded by CYP4F11 or CYP4F22 or CYP4F2 or CYP4F8 or CYP4F3. PMID 3040745.
- 12(S)-HETE + 2 H+ + O2 -> H2O + leukotriene B4 in the endoplasmic reticulum. MAR01077 (EC 1.13.11.34), encoded by ALOX5. PMID 9837935, 2377602, 10224163. Closed in the default model.
- 12(S)-HPETE <-> hepoxilin A3 in the endoplasmic reticulum. MAR01049 (EC 1.11.1.9), encoded by GPX7 or PRDX6 or GPX8 or GPX4 or GPX2 or GPX6 or GPX3 or GPX5 or GPX1. PMID 9837935, 3942774, 2377602, 10224163.
- H2O + hepoxilin A3 <-> trioxilin A3 in the endoplasmic reticulum. MAR01057 (EC 3.3.2.9, 3.3.2.10), encoded by EPHX2 or EPHX1. PMID 3942774.
- H+ + hepoxilin A3 + NADPH + O2 -> 20-OH-hepoxilin A3 + H2O + NADP+ in the endoplasmic reticulum. MAR01061 (EC 1.14.13.30), encoded by CYP4F11 or CYP4F22 or CYP4F2 or CYP4F8 or CYP4F3. PMID 9837935, 2377602, 10224163.
- arachidonate + O2 -> 8(S)-HPETE in the cytosol. MAR01062 (EC 1.13.11.31), encoded by ALOX12.
- 8(S)-HPETE + 2 GSH -> 8(S)-HETE + GSSG + H2O in the cytosol. MAR01063 (EC 1.13.11.31), encoded by ALOX12.
- arachidonate + O2 -> (11R)-HPETE in the cytosol. MAR01064 (EC 1.13.11.31), encoded by ALOX12.
- arachidonyl-CoA + H2O -> arachidonate + CoA + H+ in the peroxisome. MAR03015 (EC 3.1.2.2, 3.1.2.22), encoded by ACOT7 or ACOT2 or PPT1 or BAAT or ACOT4 or ACOT1 or ACOT6 or PPT2 or EGFL8. PMID 10092594, 6151837. Closed in the default model.
- arachidonate + O2 -> 15(S)-HPETE in the peroxisome. MAR00987 (EC 1.13.11.33), encoded by ALOX15 or ALOX15B.
- 15(S)-HPETE + O2 -> 5,6-epoxytetraene + H2O2 in the peroxisome. MAR01018 (EC 1.13.11.34), encoded by ALOX5. PMID 9870464, 11323741.
- 5,6-epoxytetraene + H2O <-> lipoxin B4 in the peroxisome. MAR01023 (EC 3.3.2.9, 3.3.2.10), encoded by EPHX2 or EPHX1. PMID 11323741, 9870464.
- 5,6-epoxytetraene + H2O <-> lipoxin A4 in the peroxisome. MAR01028 (EC 3.3.2.9, 3.3.2.10), encoded by EPHX2 or EPHX1. PMID 9870464, 11323741.
- arachidonate + H+ + NADPH + O2 -> 15(R)-HETE + H2O + NADP+ in the peroxisome. MAR00996 (EC 1.14.99.1), encoded by PTGS2 or PTGS1.
- 15(R)-HETE + O2 -> (5S,6S)-epoxy-(15R)-hydroxy-ETE + H2O in the peroxisome. MAR00999 (EC 1.13.11.34), encoded by ALOX5. PMID 11323741, 11323741, 9870464.
- (5S,6S)-epoxy-(15R)-hydroxy-ETE + H2O <-> 15-epi-lipoxin A4 in the peroxisome. MAR01003 (EC 3.3.2.9, 3.3.2.10), encoded by EPHX2 or EPHX1. PMID 11323741, 9870464, 11323741.
- (5S,6S)-epoxy-(15R)-hydroxy-ETE + H2O <-> 15-epi-lipoxin B4 in the peroxisome. MAR01007 (EC 3.3.2.9, 3.3.2.10), encoded by EPHX2 or EPHX1. PMID 11323741, 11323741, 9870464.
- arachidonate + O2 -> 12(S)-HPETE in the peroxisome. MAR01034 (EC 1.13.11.31), encoded by ALOX12.
- 12(S)-HPETE <-> hepoxilin A3 in the peroxisome. MAR01048 (EC 1.11.1.9), encoded by GPX7 or PRDX6 or GPX8 or GPX4 or GPX2 or GPX6 or GPX3 or GPX5 or GPX1. PMID 9837935, 3942774, 2377602, 10224163.
- GSH + hepoxilin A3 <-> hepoxilin A3-c in the peroxisome. MAR01054 (EC 2.5.1.18), encoded by MGST1 or GSTO2 or GSTP1 or MGST2 or GSTT2 or GSTZ1 or GSTT2B or GSTM1 or GSTM5 or GSTM3 or MGST3 or PTGES or GSTO1 or HPGDS or GSTM4 or GSTA4 or GSTA3 or GSTA5 or GSTK1 or GSTM2 or GSTA1 or GSTA2. PMID 9755286.
- H2O + hepoxilin A3 <-> trioxilin A3 in the peroxisome. MAR01058 (EC 3.3.2.9, 3.3.2.10), encoded by EPHX2 or EPHX1. PMID 3942774.